Nucleotide metabolism - Pseudomonas putida DLL-E4
KEGG pathway ppud01232
Organism: Pseudomonas putida DLL-E4 (Prokaryotes > Bacteria > other Gammaproteobacteria > Pseudomonas)
The steps and any description are KEGG's general ones. This genome's genes are matched to them by orthology.
Class: Pathway map

Deoxyribonucleotide biosynthesis, ADP/GDP/CDP/UDP => dATP/dGTP/dCTP/dUTP (module M00053, complete in this genome):
1) ADP => dADP. dADP + Thioredoxin disulfide + H2O <=> Thioredoxin + ADP (R02017, EC 1.17.4.1). Catalysed by ribonucleoside-diphosphate reductase alpha chain: DW66_3520, DW66_4475; ribonucleoside-diphosphate reductase beta chain: DW66_3522, DW66_4477.
2) dADP <=> dATP. ATP + dADP <=> ADP + dATP (R01137, EC 2.7.4.6). Catalysed by nucleoside-diphosphate kinase: DW66_0878.
3) New starting compound: GDP => dGDP. dGDP + Thioredoxin disulfide + H2O <=> GDP + Thioredoxin (R02019, EC 1.17.4.1). Catalysed by ribonucleoside-diphosphate reductase alpha chain: DW66_3520, DW66_4475; ribonucleoside-diphosphate reductase beta chain: DW66_3522, DW66_4477.
4) dGDP <=> dGTP. ATP + dGDP <=> ADP + dGTP (R01857, EC 2.7.4.6). Catalysed by nucleoside-diphosphate kinase: DW66_0878.
5) New starting compound: CDP => dCDP. dCDP + Thioredoxin disulfide + H2O <=> Thioredoxin + CDP (R02024, EC 1.17.4.1). Catalysed by ribonucleoside-diphosphate reductase alpha chain: DW66_3520, DW66_4475; ribonucleoside-diphosphate reductase beta chain: DW66_3522, DW66_4477.
6) dCDP <=> dCTP. ATP + dCDP <=> ADP + dCTP (R02326, EC 2.7.4.6). Catalysed by nucleoside-diphosphate kinase: DW66_0878.
7) New starting compound: UDP <=> dUDP. dUDP + Thioredoxin disulfide + H2O <=> Thioredoxin + UDP (R02018, EC 1.17.4.1). Catalysed by ribonucleoside-diphosphate reductase alpha chain: DW66_3520, DW66_4475; ribonucleoside-diphosphate reductase beta chain: DW66_3522, DW66_4477.
8) dUDP <=> dUTP. ATP + dUDP <=> ADP + dUTP (R02331, EC 2.7.4.6). Catalysed by nucleoside-diphosphate kinase: DW66_0878.

Pyrimidine deoxyribonucleotide biosynthesis, UDP => dTTP (module M00938, complete in this genome):
1) UDP <=> dUDP. Reaction R02018 (DW66_3520, DW66_4475, DW66_3522, DW66_4477), as in step 7 of module M00053.
2) dUDP <=> dUTP. Reaction R02331 (DW66_0878), as in step 8 of module M00053.
3) dUTP => dUMP. dUTP + H2O <=> dUMP + Diphosphate (R02100, EC 3.6.1.23). Catalysed by dUTP diphosphatase: DW66_5707.
4) dUMP => dTMP. dUMP + 5,10-Methylenetetrahydrofolate <=> Dihydrofolate + dTMP (R02101, EC 2.1.1.45). Catalysed by thymidylate synthase: DW66_5382.
5) dTMP => dTDP. ATP + dTMP <=> ADP + dTDP (R02094, EC 2.7.4.9). Catalysed by dTMP kinase: DW66_1839.
6) dTDP <=> dTTP. ATP + dTDP <=> ADP + dTTP (R02093, EC 2.7.4.6). Catalysed by nucleoside-diphosphate kinase: DW66_0878.

Guanine ribonucleotide biosynthesis, IMP => GDP,GTP (module M00050, complete in this genome):
1) IMP => Xanthosine 5'-phosphate. IMP + NAD+ + H2O <=> Xanthosine 5'-phosphate + NADH + H+ (R01130, EC 1.1.1.205). Catalysed by IMP dehydrogenase: DW66_1019, DW66_1344.
2) Xanthosine 5'-phosphate => GMP. ATP + Xanthosine 5'-phosphate + Ammonia <=> AMP + Diphosphate + GMP (R01230, EC 6.3.5.2). Catalysed by GMP synthase (glutamine-hydrolysing): DW66_1020, DW66_1345. Alternatively: ATP + Xanthosine 5'-phosphate + L-Glutamine + H2O <=> AMP + Diphosphate + GMP + L-Glutamate (R01231, EC 6.3.5.2). Catalysed by GMP synthase (glutamine-hydrolysing): DW66_1020, DW66_1345.
3) GMP <=> GDP. ATP + GMP <=> ADP + GDP (R00332, EC 2.7.4.8). Catalysed by guanylate kinase: DW66_5715.
4) GDP <=> GTP. ATP + GDP <=> ADP + GTP (R00330, EC 2.7.4.6). Catalysed by nucleoside-diphosphate kinase: DW66_0878.

Pyrimidine ribonucleotide biosynthesis, UMP => UDP/UTP,CDP/CTP (module M00052, complete in this genome):
1) UMP <=> UDP. ATP + UMP <=> ADP + UDP (R00158, EC 2.7.4.22). Catalysed by uridylate kinase: DW66_1138, DW66_1472.
2) UDP <=> UTP. ATP + UDP <=> ADP + UTP (R00156, EC 2.7.4.6). Catalysed by nucleoside-diphosphate kinase: DW66_0878.
3) UTP => CTP. ATP + UTP + Ammonia <=> ADP + Orthophosphate + CTP (R00571, EC 6.3.4.2). Catalysed by CTP synthase: DW66_1155, DW66_1489. Alternatively: ATP + UTP + L-Glutamine + H2O <=> ADP + Orthophosphate + CTP + L-Glutamate (R00573, EC 6.3.4.2). Catalysed by CTP synthase: DW66_1155, DW66_1489.
4) CTP <=> CDP. ATP + CDP <=> ADP + CTP (R00570, EC 2.7.4.6). Catalysed by nucleoside-diphosphate kinase: DW66_0878.

Adenine ribonucleotide degradation, AMP => Urate (module M00958, complete in this genome):
1) AMP => IMP. Reaction R00181. No gene is listed for this step.
2) IMP => Inosine. IMP + H2O <=> Inosine + Orthophosphate (R01126, EC 3.1.3.5, 3.1.3.-). Catalysed by 5'-nucleotidase: DW66_2319; 5'/3'-nucleotidase: DW66_1165, DW66_1499; GMP/IMP 5'-nucleotidase: DW66_0263.
3) From the substrate of step 1: AMP => Adenosine. AMP + H2O <=> Adenosine + Orthophosphate (R00183, EC 3.1.3.5). Catalysed by 5'-nucleotidase: DW66_2319; 5'/3'-nucleotidase: DW66_1165, DW66_1499.
4) Adenosine => Inosine. Adenosine + H2O <=> Inosine + Ammonia (R01560, EC 3.5.4.4). Catalysed by purine-nucleoside/S-methyl-5'-thioadenosine phosphorylase / adenosine deaminase: DW66_0635.
5) Inosine <=> Hypoxanthine. Inosine + Orthophosphate <=> Hypoxanthine + alpha-D-Ribose 1-phosphate (R01863, EC 2.4.2.1). Catalysed by purine-nucleoside/S-methyl-5'-thioadenosine phosphorylase / adenosine deaminase: DW66_0635; purine/pyrimidine-nucleoside phosphorylase: DW66_4079.
6) Hypoxanthine => Xanthine. Hypoxanthine + NAD+ + H2O <=> Xanthine + NADH + H+ (R01768, EC 1.17.1.4). Catalysed by xanthine dehydrogenase small subunit: DW66_4109; xanthine dehydrogenase large subunit: DW66_4110.
7) Xanthine => Urate. Xanthine + NAD+ + H2O <=> Urate + NADH + H+ (R02103, EC 1.17.1.4). Catalysed by xanthine dehydrogenase small subunit: DW66_4109; xanthine dehydrogenase large subunit: DW66_4110.

Adenine ribonucleotide biosynthesis, IMP => ADP,ATP (module M00049, complete in this genome):
1) IMP => N6-(1,2-Dicarboxyethyl)-AMP. GTP + IMP + L-Aspartate <=> GDP + Orthophosphate + N6-(1,2-Dicarboxyethyl)-AMP (R01135, EC 6.3.4.4). Catalysed by adenylosuccinate synthase: DW66_5122.
2) N6-(1,2-Dicarboxyethyl)-AMP => AMP. N6-(1,2-Dicarboxyethyl)-AMP <=> Fumarate + AMP (R01083, EC 4.3.2.2). Catalysed by adenylosuccinate lyase: DW66_3873.
3) AMP <=> ADP. ATP + AMP <=> 2 ADP (R00127, EC 2.7.4.3). Catalysed by adenylate kinase: DW66_1104, DW66_1438.
4) ADP <=> ATP. ATP + NDP <=> ADP + Nucleoside triphosphate (R00331, EC 2.7.4.6). Catalysed by nucleoside-diphosphate kinase: DW66_0878.

Guanine ribonucleotide degradation, GMP => Urate (module M00959, complete in this genome):
1) GMP => Guanosine. GMP + H2O <=> Guanosine + Orthophosphate (R01227, EC 3.1.3.5, 3.1.3.-). Catalysed by 5'-nucleotidase: DW66_2319; 5'/3'-nucleotidase: DW66_1165, DW66_1499; GMP/IMP 5'-nucleotidase: DW66_0263.
2) Guanosine <=> Guanine. Guanosine + Orthophosphate <=> Guanine + alpha-D-Ribose 1-phosphate (R02147, EC 2.4.2.1). Catalysed by purine-nucleoside/S-methyl-5'-thioadenosine phosphorylase / adenosine deaminase: DW66_0635; purine/pyrimidine-nucleoside phosphorylase: DW66_4079.
3) Guanine => Xanthine. Guanine + H2O <=> Xanthine + Ammonia (R01676, EC 3.5.4.3). Catalysed by guanine deaminase: DW66_3493, DW66_4112.
4) Xanthine => Urate. Reaction R02103 (DW66_4109, DW66_4110), as in step 7 of module M00958.

Further reactions:
AMP => Adenine. AMP + H2O <=> Adenine + D-Ribose 5-phosphate (R00182, EC 3.2.2.4). Catalysed by AMP nucleosidase: DW66_5010; pyrimidine/purine-5'-nucleotide nucleosidase: DW66_3436.
Adenine <=> AMP. AMP + Diphosphate <=> Adenine + 5-Phospho-alpha-D-ribose 1-diphosphate (R00190, EC 2.4.2.7). Catalysed by adenine phosphoribosyltransferase: DW66_4096.
Adenine => Hypoxanthine. Adenine + H2O <=> Hypoxanthine + Ammonia (R01244, EC 3.5.4.2). Catalysed by adenine deaminase: DW66_0608.
Hypoxanthine => IMP. IMP + Diphosphate <=> Hypoxanthine + 5-Phospho-alpha-D-ribose 1-diphosphate (R01132, EC 2.4.2.8). Catalysed by hypoxanthine phosphoribosyltransferase: DW66_0766.
dGTP => Deoxyguanosine. dGTP + H2O <=> Deoxyguanosine + Triphosphate (R01856, EC 3.1.5.1). Catalysed by dGTPase: DW66_1957.
dGMP => Deoxyguanosine. dGMP + H2O <=> Deoxyguanosine + Orthophosphate (R01968, EC 3.1.3.5). Catalysed by 5'-nucleotidase: DW66_2319; 5'/3'-nucleotidase: DW66_1165, DW66_1499.
Guanine => GMP. GMP + Diphosphate <=> Guanine + 5-Phospho-alpha-D-ribose 1-diphosphate (R01229, EC 2.4.2.22, 2.4.2.8). Catalysed by hypoxanthine phosphoribosyltransferase: DW66_0766; xanthine phosphoribosyltransferase: DW66_5687.
dGMP <=> dGDP. ATP + dGMP <=> ADP + dGDP (R02090, EC 2.7.4.8). Catalysed by guanylate kinase: DW66_5715.
CMP => Cytosine. CMP + H2O <=> Cytosine + D-Ribose 5-phosphate (R00510, EC 3.2.2.10). Catalysed by pyrimidine/purine-5'-nucleotide nucleosidase: DW66_3436.
Cytosine => Uracil. Cytosine + H2O <=> Uracil + Ammonia (R00974, EC 3.5.4.1). Catalysed by cytosine/creatinine deaminase: DW66_2998.
Uracil => UMP. UMP + Diphosphate <=> Uracil + 5-Phospho-alpha-D-ribose 1-diphosphate (R00966, EC 2.4.2.9). Catalysed by uracil phosphoribosyltransferase: DW66_0765; pyrimidine operon attenuation protein / uracil phosphoribosyltransferase: DW66_2618, DW66_5232.
UMP => Uridine. UMP + H2O <=> Uridine + Orthophosphate (R00963, EC 3.1.3.5). Catalysed by 5'-nucleotidase: DW66_2319; 5'/3'-nucleotidase: DW66_1165, DW66_1499.
UMP => Uracil. UMP + H2O <=> Uracil + D-Ribose 5-phosphate (R12955, EC 3.2.2.10). Catalysed by pyrimidine/purine-5'-nucleotide nucleosidase: DW66_3436.
Uridine <=> Uracil. Uridine + Orthophosphate <=> Uracil + alpha-D-Ribose 1-phosphate (R01876, EC 2.4.2.2). Catalysed by purine/pyrimidine-nucleoside phosphorylase: DW66_4079.
CMP => Cytidine. CMP + H2O <=> Cytidine + Orthophosphate (R00511, EC 3.1.3.5). Catalysed by 5'-nucleotidase: DW66_2319; 5'/3'-nucleotidase: DW66_1165, DW66_1499.
CMP <=> CDP. ATP + CMP <=> ADP + CDP (R00512, EC 2.7.4.25). Catalysed by CMP/dCMP kinase: DW66_1701.
Cytidine <=> Cytosine. Cytidine + Orthophosphate <=> Cytosine + alpha-D-Ribose 1-phosphate (R02296, EC 2.4.2.2). Catalysed by purine/pyrimidine-nucleoside phosphorylase: DW66_4079.
dUMP => dUDP. ATP + dUMP <=> ADP + dUDP (R02098, EC 2.7.4.9). Catalysed by dTMP kinase: DW66_1839.
dUMP => Deoxyuridine. dUMP + H2O <=> Deoxyuridine + Orthophosphate (R02102, EC 3.1.3.5). Catalysed by 5'-nucleotidase: DW66_2319; 5'/3'-nucleotidase: DW66_1165, DW66_1499.
dCMP => Deoxycytidine. dCMP + H2O <=> Deoxycytidine + Orthophosphate (R01664, EC 3.1.3.5). Catalysed by 5'-nucleotidase: DW66_2319; 5'/3'-nucleotidase: DW66_1165, DW66_1499.
dCMP <=> dCDP. ATP + dCMP <=> ADP + dCDP (R01665, EC 2.7.4.25). Catalysed by CMP/dCMP kinase: DW66_1701.
dCTP => dUTP. dCTP + H2O <=> dUTP + Ammonia (R02325, EC 3.5.4.13). Catalysed by dCTP deaminase: DW66_4546.
dTMP => Thymidine. dTMP + H2O <=> Thymidine + Orthophosphate (R01569, EC 3.1.3.5). Catalysed by 5'-nucleotidase: DW66_2319; 5'/3'-nucleotidase: DW66_1165, DW66_1499.
dTMP => Thymine. dTMP + H2O <=> Thymine + 2-Deoxy-D-ribose 1-phosphate (R12956, EC 3.2.2.10). Catalysed by pyrimidine/purine-5'-nucleotide nucleosidase: DW66_3436.
Thymidine <=> Thymine. Thymidine + Orthophosphate <=> Thymine + 2-Deoxy-D-ribose 1-phosphate (R01570, EC 2.4.2.2). Catalysed by purine/pyrimidine-nucleoside phosphorylase: DW66_4079.
dTTP => dTMP. dTTP + H2O <=> dTMP + Diphosphate (R11323, EC 3.6.1.9, 3.6.1.-). Catalysed by nucleoside triphosphate diphosphatase: DW66_1231, DW66_1593; nucleoside triphosphate pyrophosphatase: DW66_0929.
Adenosine <=> Adenine. Adenosine + Orthophosphate <=> Adenine + alpha-D-Ribose 1-phosphate (R01561, EC 2.4.2.1). Catalysed by purine-nucleoside/S-methyl-5'-thioadenosine phosphorylase / adenosine deaminase: DW66_0635; purine/pyrimidine-nucleoside phosphorylase: DW66_4079.
Xanthine => Xanthosine 5'-phosphate. Xanthosine 5'-phosphate + Diphosphate <=> Xanthine + 5-Phospho-alpha-D-ribose 1-diphosphate (R02142, EC 2.4.2.22, 2.4.2.8). Catalysed by hypoxanthine phosphoribosyltransferase: DW66_0766; xanthine phosphoribosyltransferase: DW66_5687.
Xanthosine 5'-phosphate => Xanthosine. Xanthosine 5'-phosphate + H2O <=> Xanthosine + Orthophosphate (R02719, EC 3.1.3.5). Catalysed by 5'-nucleotidase: DW66_2319; 5'/3'-nucleotidase: DW66_1165, DW66_1499.
Xanthosine <=> Xanthine. Xanthosine + Orthophosphate <=> Xanthine + alpha-D-Ribose 1-phosphate (R02297, EC 2.4.2.1). Catalysed by purine/pyrimidine-nucleoside phosphorylase: DW66_4079.
ATP => AMP. ATP + H2O <=> AMP + Diphosphate (R00087, EC 3.6.1.9). Catalysed by nucleoside triphosphate diphosphatase: DW66_1231, DW66_1593.
GTP => GMP. GTP + H2O <=> GMP + Diphosphate (R00426, EC 3.6.1.9). Catalysed by nucleoside triphosphate diphosphatase: DW66_1231, DW66_1593.
UTP => UMP. UTP + H2O <=> UMP + Diphosphate (R00662, EC 3.6.1.9, 3.6.1.-). Catalysed by nucleoside triphosphate diphosphatase: DW66_1231, DW66_1593; nucleoside triphosphate pyrophosphatase: DW66_0929; UTP pyrophosphatase: DW66_5190.
CTP => CMP. CTP + H2O <=> CMP + Diphosphate (R00515, EC 3.6.1.9, 3.6.1.-). Catalysed by nucleoside triphosphate diphosphatase: DW66_1231, DW66_1593; nucleoside triphosphate pyrophosphatase: DW66_0929.
XTP => Xanthosine 5'-phosphate. XTP + H2O <=> Xanthosine 5'-phosphate + Diphosphate (R02720, EC 3.6.1.66). Catalysed by XTP/dITP diphosphohydrolase: DW66_5337.
dIDP <=> dITP. ATP + dIDP <=> ADP + dITP (R03530, EC 2.7.4.6). Catalysed by nucleoside-diphosphate kinase: DW66_0878.
dITP => 2'-Deoxyinosine 5'-phosphate. dITP + H2O <=> 2'-Deoxyinosine 5'-phosphate + Diphosphate (R03531, EC 3.6.1.66). Catalysed by XTP/dITP diphosphohydrolase: DW66_5337.
2'-Deoxyinosine 5'-phosphate => Deoxyinosine. 2'-Deoxyinosine 5'-phosphate + H2O <=> Deoxyinosine + Orthophosphate (R12958, EC 3.1.3.5). Catalysed by 5'-nucleotidase: DW66_2319; 5'/3'-nucleotidase: DW66_1165, DW66_1499.
IDP <=> ITP. ATP + IDP <=> ADP + ITP (R00722, EC 2.7.4.6). Catalysed by nucleoside-diphosphate kinase: DW66_0878.
dAMP <=> dADP. ATP + dAMP <=> ADP + dADP (R01547, EC 2.7.4.3). Catalysed by adenylate kinase: DW66_1104, DW66_1438.
dAMP => Deoxyadenosine. dAMP + H2O <=> Deoxyadenosine + Orthophosphate (R02088, EC 3.1.3.5). Catalysed by 5'-nucleotidase: DW66_2319; 5'/3'-nucleotidase: DW66_1165, DW66_1499.

Modules complete in this genome:
Adenine ribonucleotide biosynthesis, IMP => ADP,ATP (M00049)
Guanine ribonucleotide biosynthesis, IMP => GDP,GTP (M00050)
Pyrimidine ribonucleotide biosynthesis, UMP => UDP/UTP,CDP/CTP (M00052)
Deoxyribonucleotide biosynthesis, ADP/GDP/CDP/UDP => dATP/dGTP/dCTP/dUTP (M00053)
Pyrimidine deoxyribonucleotide biosynthesis, UDP => dTTP (M00938)
Guanine ribonucleotide degradation, GMP => Urate (M00959)
Adenine ribonucleotide degradation, AMP => Urate (M00958)
